KBase model GCF_001305595.1: Transport, Inner Membrane
Organism: Azospirillum thiophilum
45 reactions and 185 genes.
The model file names no subsystems; reactions are grouped by the subsystem or pathway that their identifiers have in BiGG, VMH, KEGG or MetaCyc, so a group may be only a fragment of its pathway.

1. ornithine transport via ABC system (rxn05156_c0), EC 3.6.3.21
   H2O [cytosol] + ATP [cytosol] + Ornithine [extracellular space] → ADP [cytosol] + Phosphate [cytosol] + Ornithine [cytosol] + H+ [cytosol]
   Genes: AL072_RS05010

2. D-xylose transport via ABC system (rxn05167_c0)
   H2O [cytosol] + ATP [cytosol] + Xylose [extracellular space] → ADP [cytosol] + Phosphate [cytosol] + H+ [cytosol] + Xylose [cytosol]
   Genes: AL072_RS26300 and AL072_RS26290

3. Cob(1)alamin transport via ABC system (rxn10147_c0), EC 3.6.3.33
   H2O [cytosol] + ATP [cytosol] + Cbl [extracellular space] → ADP [cytosol] + Phosphate [cytosol] + H+ [cytosol] + Cbl [cytosol]
   Genes: AL072_RS31365 and AL072_RS31345

4. D-glucosamine transport via PEP:Pyr PTS (rxn05569_c0)
   Phosphoenolpyruvate [cytosol] + GLUM [extracellular space] ⇌ Pyruvate [cytosol] + D-Glucosamine phosphate [cytosol]
   Genes: AL072_RS04225 and AL072_RS17560 and AL072_RS14355

5. D-fructose transport via PEP:Pyr PTS (rxn05560_c0)
   Phosphoenolpyruvate [cytosol] + D-Fructose [extracellular space] ⇌ Pyruvate [cytosol] + D-fructose-1-phosphate [cytosol]
   Genes: AL072_RS14345 and AL072_RS04225 and AL072_RS17560 and AL072_RS14355

6. mannitol transport via PEP:Pyr PTS (rxn05617_c0)
   Phosphoenolpyruvate [cytosol] + D-Mannitol [extracellular space] ⇌ Pyruvate [cytosol] + D-mannitol-1-phosphate [cytosol]
   Genes: AL072_RS04225 and AL072_RS17560 and AL072_RS14355

7. maltose transport via PEP:Pyr PTS (rxn05607_c0)
   Phosphoenolpyruvate [cytosol] + Maltose [extracellular space] ⇌ Pyruvate [cytosol] + maltose-6-phosphate [cytosol]
   Genes: AL072_RS04225 and AL072_RS17560 and AL072_RS14355

8. sucrose transport via PEP:Pyr PTS (rxn05655_c0)
   Phosphoenolpyruvate [cytosol] + Sucrose [extracellular space] ⇌ Pyruvate [cytosol] + 6-Phosphosucrose [cytosol]
   Genes: AL072_RS04225 and AL072_RS17560 and AL072_RS14355

9. Galactitol transport via PEP:Pyr PTS (rxn05567_c0)
   Phosphoenolpyruvate [cytosol] + Dulcose [extracellular space] ⇌ Pyruvate [cytosol] + Galactitol 1-phosphate [cytosol]
   Genes: AL072_RS04225 and AL072_RS17560 and AL072_RS14355

10. N-Acetyl-D-glucosamine transport via PEP:Pyr PTS (rxn05485_c0)
   Phosphoenolpyruvate [cytosol] + N-Acetyl-D-glucosamine [extracellular space] ⇌ Pyruvate [cytosol] + N-Acetyl-D-glucosamine 6-phosphate [cytosol]
   Genes: AL072_RS04225 and AL072_RS17560 and AL072_RS14355

11. arbutin transport via PEP:Pyr PTS (rxn05501_c0)
   Phosphoenolpyruvate [cytosol] + Ursin [extracellular space] ⇌ Pyruvate [cytosol] + Arbutin-6P [cytosol]
   Genes: AL072_RS04225 and AL072_RS17560 and AL072_RS14355

12. D-sorbitol transport via PEP:Pyr PTS (rxn10184_c0)
   Phosphoenolpyruvate [cytosol] + Sorbitol [extracellular space] ⇌ Pyruvate [cytosol] + Sorbitol 6-phosphate [cytosol]
   Genes: AL072_RS04225 and AL072_RS17560 and AL072_RS14355

13. D-mannose transport via PEP:Pyr PTS (rxn05610_c0)
   Phosphoenolpyruvate [cytosol] + D-Mannose [extracellular space] ⇌ Pyruvate [cytosol] + D-mannose-6-phosphate [cytosol]
   Genes: AL072_RS04225 and AL072_RS04235 and AL072_RS17560 and AL072_RS14355

14. D-glucose transport via PEP:Pyr PTS (rxn05226_c0)
   D-Glucose [extracellular space] + Phosphoenolpyruvate [cytosol] ⇌ Pyruvate [cytosol] + D-glucose-6-phosphate [cytosol]
   Genes: (AL072_RS17555 and AL072_RS17560) or (AL072_RS04225 and AL072_RS17560 and AL072_RS14355 and AL072_RS17555)

15. trehalose transport via PEP:Pyr PTS (rxn02005_c0)
   Phosphoenolpyruvate [cytosol] + TRHL [extracellular space] ⇌ Pyruvate [cytosol] + Trehalose 6-phosphate [cytosol]
   Genes: AL072_RS04225 and AL072_RS17560 and AL072_RS14355

16. ATP phosphohydrolase (glycerol-3-phosphate-importing) (rxn05158_c0), EC 3.6.3.20, 7.6.2.j
   H2O [cytosol] + ATP [cytosol] + Glycerol-3-phosphate [extracellular space] → ADP [cytosol] + Phosphate [cytosol] + H+ [cytosol] + Glycerol-3-phosphate [cytosol]
   Genes: AL072_RS29705 or AL072_RS01005 or (AL072_RS29695 and AL072_RS00995) or (AL072_RS29685 and AL072_RS29700 and AL072_RS01000)

17. nonpolar-amino-acid-transporting ATPase (rxn05161_c0), EC 3.6.3.22
   H2O [cytosol] + ATP [cytosol] + L-Leucine [extracellular space] → ADP [cytosol] + Phosphate [cytosol] + H+ [cytosol] + L-Leucine [cytosol]
   Genes: (AL072_RS17965 and AL072_RS21635 and AL072_RS18755 and AL072_RS21960 and AL072_RS16380 and AL072_RS24585 and AL072_RS28205 and AL072_RS30665 and AL072_RS25285 and AL072_RS19865 and AL072_RS27710 and AL072_RS23800 and AL072_RS14540 and AL072_RS21210 and AL072_RS01615 and AL072_RS06655 and AL072_RS22395 and AL072_RS22145 and AL072_RS30270 and AL072_RS24295 and AL072_RS29545 and AL072_RS26420) or (AL072_RS27965 and AL072_RS15665 and AL072_RS27690 and AL072_RS22130 and AL072_RS24020 and AL072_RS21215 and AL072_RS14560 and AL072_RS20570 and AL072_RS06635 and AL072_RS28210 and AL072_RS30685) or (AL072_RS28215 and AL072_RS16390 and AL072_RS26410 and AL072_RS27700 and AL072_RS22405 and AL072_RS29555 and AL072_RS30675 and AL072_RS18745 and AL072_RS21200 and AL072_RS06645 and AL072_RS19305 and AL072_RS19885 and AL072_RS25270 and AL072_RS11750 and AL072_RS23790 and AL072_RS21950) or (AL072_RS26415 and AL072_RS19890 and AL072_RS24290 and AL072_RS14550 and AL072_RS06650 and AL072_RS21955 and AL072_RS16375 and AL072_RS29550 and AL072_RS14545 and AL072_RS27705 and AL072_RS24590 and AL072_RS22390 and AL072_RS25290 and AL072_RS21640 and AL072_RS17975 and AL072_RS21205 and AL072_RS23795 and AL072_RS30670 and AL072_RS17970 and AL072_RS22140 and AL072_RS01610 and AL072_RS18760 and AL072_RS28230) or (AL072_RS24280 and AL072_RS23785 and AL072_RS27695 and AL072_RS16385 and AL072_RS22135 and AL072_RS21195 and AL072_RS21615 and AL072_RS22400 and AL072_RS18750 and AL072_RS06640 and AL072_RS17980 and AL072_RS30680 and AL072_RS30280 and AL072_RS25275 and AL072_RS28220 and AL072_RS29560 and AL072_RS21945 and AL072_RS26405 and AL072_RS06975 and AL072_RS11745 and AL072_RS24600 and AL072_RS19880 and AL072_RS14555) or (AL072_RS29535 and AL072_RS26400)

18. nonpolar-amino-acid-transporting ATPase (rxn05219_c0), EC 3.6.3.22
   H2O [cytosol] + ATP [cytosol] + L-Methionine [extracellular space] → ADP [cytosol] + Phosphate [cytosol] + L-Methionine [cytosol] + H+ [cytosol]
   Genes: AL072_RS25650 and AL072_RS25640 and AL072_RS25635

19. ATP phosphohydrolase (polar-amino-acid-importing) (rxn05164_c0), EC 3.6.3.21
   H2O [cytosol] + ATP [cytosol] + L-Histidine [extracellular space] → ADP [cytosol] + Phosphate [cytosol] + H+ [cytosol] + L-Histidine [cytosol]
   Genes: AL072_RS05005 or AL072_RS05015

20. ethanesulfonate transport via ABC system (rxn05552_c0)
   H2O [cytosol] + ATP [cytosol] + ethanesulfonate [extracellular space] → ADP [cytosol] + Phosphate [cytosol] + H+ [cytosol] + ethanesulfonate [cytosol]
   Genes: AL072_RS13050 and AL072_RS13055 and AL072_RS27300 and AL072_RS28585 and AL072_RS18845

21. ATP phosphohydrolase (taurine-importing) (rxn05172_c0), EC 3.6.3.36, 3.A.1.17.-
   H2O [cytosol] + ATP [cytosol] + Taurine [extracellular space] → ADP [cytosol] + Phosphate [cytosol] + H+ [cytosol] + Taurine [cytosol]
   Genes: (AL072_RS13050 and AL072_RS13055 and AL072_RS27300 and AL072_RS28585 and AL072_RS18845) or AL072_RS13060 or AL072_RS26695 or (AL072_RS27875 and AL072_RS26700) or AL072_RS26690

22. 2-dehydro-3-deoxy-D-gluconate transport via proton symport, reversible (rxn05681_c0)
   H+ [extracellular space] + 2-keto-3-deoxygluconate [extracellular space] ⇌ H+ [cytosol] + 2-keto-3-deoxygluconate [cytosol]
   Genes: AL072_RS16555

23. spermidine transport via ABC system (rxn05175_c0), EC 3.6.3.31
   H2O [cytosol] + ATP [cytosol] + Spermidine [extracellular space] → ADP [cytosol] + Phosphate [cytosol] + H+ [cytosol] + Spermidine [cytosol]
   Genes: AL072_RS26450 and AL072_RS24545 and AL072_RS21895 and AL072_RS15545 and AL072_RS03930 and AL072_RS26445 and AL072_RS26085 and AL072_RS21900 and AL072_RS15325 and AL072_RS15555 and AL072_RS22865 and AL072_RS03935 and AL072_RS15315 and AL072_RS26455 and AL072_RS05645 and AL072_RS15320 and AL072_RS15310 and AL072_RS26440 and AL072_RS15550 and AL072_RS05650

24. D-methionine transport via ABC system (rxn05183_c0), EC 7.4.2.j
   H2O [cytosol] + ATP [cytosol] + D-Methionine [extracellular space] → ADP [cytosol] + Phosphate [cytosol] + H+ [cytosol] + D-Methionine [cytosol]
   Genes: AL072_RS25650 and AL072_RS25640 and AL072_RS25635

25. ATP phosphohydrolase (polar-amino-acid-importing) (rxn05151_c0), EC 3.6.3.21
   H2O [cytosol] + ATP [cytosol] + L-Lysine [extracellular space] → ADP [cytosol] + Phosphate [cytosol] + L-Lysine [cytosol] + H+ [cytosol]
   Genes: AL072_RS05010

26. putrescine transport via ABC system (rxn05163_c0), EC 3.6.3.31
   H2O [cytosol] + ATP [cytosol] + Putrescine [extracellular space] → ADP [cytosol] + Phosphate [cytosol] + H+ [cytosol] + Putrescine [cytosol]
   Genes: AL072_RS26450 and AL072_RS21895 and AL072_RS24545 and AL072_RS15545 and AL072_RS03930 and AL072_RS26445 and AL072_RS26085 and AL072_RS21900 and AL072_RS15325 and AL072_RS15555 and AL072_RS15320 and AL072_RS15315 and AL072_RS03935 and AL072_RS26455 and AL072_RS05645 and AL072_RS22865 and AL072_RS26440 and AL072_RS15550 and AL072_RS15310 and AL072_RS05650

27. D-glucuronate transport via proton symport, reversible (rxn05574_c0), EC 2.A.1.14.-
   H+ [extracellular space] + Glucuronate [extracellular space] ⇌ H+ [cytosol] + Glucuronate [cytosol]
   Genes: AL072_RS18195 and AL072_RS16640

28. L-arabinose transport via ABC system (rxn05173_c0)
   H2O [cytosol] + ATP [cytosol] + L-Arabinose [extracellular space] → ADP [cytosol] + Phosphate [cytosol] + H+ [cytosol] + L-Arabinose [cytosol]
   Genes: AL072_RS30965 or AL072_RS30960 or AL072_RS30955

29. D-galacturonate transport via proton symport, reversible (rxn05673_c0), EC 2.A.1.14.-
   H+ [extracellular space] + D-Galacturonate [extracellular space] ⇌ H+ [cytosol] + D-Galacturonate [cytosol]
   Genes: AL072_RS18195 and AL072_RS16640

30. ATP phosphohydrolase (polar-amino-acid-importing) (rxn05152_c0), EC 3.6.3.21
   H2O [cytosol] + ATP [cytosol] + L-Aspartate [extracellular space] → ADP [cytosol] + Phosphate [cytosol] + L-Aspartate [cytosol] + H+ [cytosol]
   Genes: AL072_RS16920 and AL072_RS28840 and AL072_RS13325 and AL072_RS23835 and AL072_RS18970 and AL072_RS13320 and AL072_RS23825 and AL072_RS13315 and AL072_RS23830

31. acetoacetate transport via proton symport (rxn05484_c0)
   H+ [extracellular space] + Acetoacetate [extracellular space] ⇌ H+ [cytosol] + Acetoacetate [cytosol]
   Genes: AL072_RS21870

32. Butyrate transport via proton symport, reversible (rxn05683_c0)
   H+ [extracellular space] + Butyrate [extracellular space] ⇌ H+ [cytosol] + Butyrate [cytosol]
   Genes: AL072_RS21870

33. ATP phosphohydrolase (polar-amino-acid-importing) (rxn05146_c0), EC 3.6.3.21
   H2O [cytosol] + ATP [cytosol] + L-Glutamate [extracellular space] → ADP [cytosol] + Phosphate [cytosol] + L-Glutamate [cytosol] + H+ [cytosol]
   Genes: AL072_RS16920 and AL072_RS28840 and AL072_RS23825 and AL072_RS13325 and AL072_RS18970 and AL072_RS13320 and AL072_RS23835 and AL072_RS13315 and AL072_RS23830

34. Isethionate transport via ABC system (rxn05594_c0)
   H2O [cytosol] + ATP [cytosol] + Isethionate [extracellular space] → ADP [cytosol] + Phosphate [cytosol] + H+ [cytosol] + Isethionate [cytosol]
   Genes: AL072_RS13050 and AL072_RS13055 and AL072_RS28585 and AL072_RS27300 and AL072_RS18845

35. butanesulfonate transport via ABC system (rxn05512_c0)
   H2O [cytosol] + ATP [cytosol] + butanesulfonate [extracellular space] → ADP [cytosol] + Phosphate [cytosol] + H+ [cytosol] + butanesulfonate [cytosol]
   Genes: AL072_RS13050 and AL072_RS13055 and AL072_RS28585 and AL072_RS27300 and AL072_RS18845

36. Glycine betaine transport via ABC system (rxn05181_c0), EC 3.A.1.12.-
   H2O [cytosol] + ATP [cytosol] + BET [extracellular space] → ADP [cytosol] + Phosphate [cytosol] + H+ [cytosol] + BET [cytosol]
   Genes: (AL072_RS14245 and AL072_RS17110 and AL072_RS17730) or (AL072_RS17125 and AL072_RS17720)

37. formate transport in via proton symport (rxn05559_c0)
   Formate [extracellular space] + H+ [extracellular space] ⇌ Formate [cytosol] + H+ [cytosol]
   Genes: AL072_RS27170 and AL072_RS26545

38. nonpolar-amino-acid-transporting ATPase (rxn05165_c0), EC 3.6.3.22
   H2O [cytosol] + ATP [cytosol] + L-Proline [extracellular space] → ADP [cytosol] + Phosphate [cytosol] + H+ [cytosol] + L-Proline [cytosol]
   Genes: (AL072_RS14245 and AL072_RS17110 and AL072_RS17730) or (AL072_RS17125 and AL072_RS17720)

39. manganese transport in via proton symport (rxn05618_c0), EC 2.A.55.-.-
   Mn2+ [extracellular space] + H+ [extracellular space] → Mn2+ [cytosol] + H+ [cytosol]
   Genes: AL072_RS10085 and AL072_RS27795

40. monosaccharide-transporting ATPase (rxn05160_c0), EC 3.6.3.17
   H2O [cytosol] + ATP [cytosol] + D-Ribose [extracellular space] → ADP [cytosol] + Phosphate [cytosol] + H+ [cytosol] + D-Ribose [cytosol]
   Genes: AL072_RS21995 and AL072_RS27125 and AL072_RS21990 and AL072_RS27110 and AL072_RS27115 and AL072_RS17610 and AL072_RS17605 and AL072_RS26295 and AL072_RS27120

41. sulfoacetate transport via ABC system (rxn05656_c0)
   H2O [cytosol] + ATP [cytosol] + Sulfoacetate [extracellular space] → ADP [cytosol] + Phosphate [cytosol] + H+ [cytosol] + Sulfoacetate [cytosol]
   Genes: AL072_RS13050 and AL072_RS13055 and AL072_RS28585 and AL072_RS27300 and AL072_RS18845

42. nonpolar-amino-acid-transporting ATPase (rxn05179_c0), EC 3.6.3.22
   H2O [cytosol] + ATP [cytosol] + L-Isoleucine [extracellular space] → ADP [cytosol] + Phosphate [cytosol] + H+ [cytosol] + L-Isoleucine [cytosol]
   Genes: (AL072_RS17965 and AL072_RS21635 and AL072_RS18755 and AL072_RS21960 and AL072_RS16380 and AL072_RS24585 and AL072_RS28205 and AL072_RS30665 and AL072_RS19865 and AL072_RS25285 and AL072_RS27710 and AL072_RS23800 and AL072_RS14540 and AL072_RS21210 and AL072_RS01615 and AL072_RS06655 and AL072_RS22395 and AL072_RS22145 and AL072_RS30270 and AL072_RS29545 and AL072_RS24295 and AL072_RS26420) or (AL072_RS27965 and AL072_RS15665 and AL072_RS27690 and AL072_RS22130 and AL072_RS24020 and AL072_RS21215 and AL072_RS14560 and AL072_RS20570 and AL072_RS06635 and AL072_RS28210 and AL072_RS30685) or (AL072_RS28215 and AL072_RS27700 and AL072_RS16390 and AL072_RS26410 and AL072_RS22405 and AL072_RS29555 and AL072_RS30675 and AL072_RS18745 and AL072_RS21200 and AL072_RS06645 and AL072_RS19885 and AL072_RS19305 and AL072_RS25270 and AL072_RS11750 and AL072_RS23790 and AL072_RS21950) or (AL072_RS26415 and AL072_RS24290 and AL072_RS19890 and AL072_RS14550 and AL072_RS06650 and AL072_RS21955 and AL072_RS16375 and AL072_RS29550 and AL072_RS14545 and AL072_RS27705 and AL072_RS24590 and AL072_RS22390 and AL072_RS25290 and AL072_RS21640 and AL072_RS17975 and AL072_RS21205 and AL072_RS23795 and AL072_RS30670 and AL072_RS17970 and AL072_RS22140 and AL072_RS01610 and AL072_RS18760 and AL072_RS28230) or (AL072_RS24280 and AL072_RS23785 and AL072_RS27695 and AL072_RS16385 and AL072_RS22135 and AL072_RS21195 and AL072_RS21615 and AL072_RS18750 and AL072_RS06640 and AL072_RS17980 and AL072_RS30680 and AL072_RS30280 and AL072_RS25275 and AL072_RS28220 and AL072_RS29560 and AL072_RS21945 and AL072_RS26405 and AL072_RS24600 and AL072_RS06975 and AL072_RS11745 and AL072_RS22400 and AL072_RS19880 and AL072_RS14555)

43. methanesulfonate transport via ABC system (rxn05621_c0)
   H2O [cytosol] + ATP [cytosol] + methanesulfonate [extracellular space] → ADP [cytosol] + Phosphate [cytosol] + H+ [cytosol] + methanesulfonate [cytosol]
   Genes: AL072_RS13050 and AL072_RS13055 and AL072_RS28585 and AL072_RS27300 and AL072_RS18845

44. ATP phosphohydrolase (polar-amino-acid-importing) (rxn05155_c0), EC 3.6.3.21, 7.4.2.1
   H2O [cytosol] + ATP [cytosol] + L-Glutamine [extracellular space] → ADP [cytosol] + Phosphate [cytosol] + L-Glutamine [cytosol] + H+ [cytosol]
   Genes: AL072_RS30115

45. nonpolar-amino-acid-transporting ATPase (rxn05168_c0), EC 3.6.3.22
   H2O [cytosol] + ATP [cytosol] + L-Valine [extracellular space] → ADP [cytosol] + Phosphate [cytosol] + H+ [cytosol] + L-Valine [cytosol]
   Genes: (AL072_RS17965 and AL072_RS21635 and AL072_RS18755 and AL072_RS21960 and AL072_RS16380 and AL072_RS24585 and AL072_RS28205 and AL072_RS30665 and AL072_RS19865 and AL072_RS25285 and AL072_RS27710 and AL072_RS23800 and AL072_RS14540 and AL072_RS21210 and AL072_RS01615 and AL072_RS06655 and AL072_RS22395 and AL072_RS22145 and AL072_RS30270 and AL072_RS24295 and AL072_RS29545 and AL072_RS26420) or (AL072_RS27965 and AL072_RS15665 and AL072_RS27690 and AL072_RS22130 and AL072_RS24020 and AL072_RS21215 and AL072_RS14560 and AL072_RS20570 and AL072_RS06635 and AL072_RS28210 and AL072_RS30685) or (AL072_RS16390 and AL072_RS26410 and AL072_RS27700 and AL072_RS22405 and AL072_RS29555 and AL072_RS30675 and AL072_RS18745 and AL072_RS21200 and AL072_RS06645 and AL072_RS19305 and AL072_RS19885 and AL072_RS11750 and AL072_RS25270 and AL072_RS28215 and AL072_RS23790 and AL072_RS21950) or (AL072_RS26415 and AL072_RS24290 and AL072_RS19890 and AL072_RS14550 and AL072_RS06650 and AL072_RS21955 and AL072_RS16375 and AL072_RS29550 and AL072_RS14545 and AL072_RS27705 and AL072_RS24590 and AL072_RS22390 and AL072_RS25290 and AL072_RS21640 and AL072_RS17975 and AL072_RS21205 and AL072_RS23795 and AL072_RS30670 and AL072_RS17970 and AL072_RS22140 and AL072_RS01610 and AL072_RS18760 and AL072_RS28230) or (AL072_RS23785 and AL072_RS24280 and AL072_RS27695 and AL072_RS16385 and AL072_RS22135 and AL072_RS21195 and AL072_RS21615 and AL072_RS22400 and AL072_RS18750 and AL072_RS06640 and AL072_RS30680 and AL072_RS17980 and AL072_RS30280 and AL072_RS25275 and AL072_RS28220 and AL072_RS29560 and AL072_RS21945 and AL072_RS26405 and AL072_RS06975 and AL072_RS11745 and AL072_RS24600 and AL072_RS19880 and AL072_RS14555)

Genes: AL072_RS05010, AL072_RS26300, AL072_RS26290, AL072_RS31365, AL072_RS31345, AL072_RS04225, AL072_RS17560, AL072_RS14355, AL072_RS14345, AL072_RS29705, AL072_RS01005, AL072_RS29695, AL072_RS00995, AL072_RS29685, AL072_RS29700, AL072_RS01000, AL072_RS17965, AL072_RS21635, AL072_RS18755, AL072_RS21960, AL072_RS16380, AL072_RS24585, AL072_RS28205, AL072_RS30665, AL072_RS25285, AL072_RS19865, AL072_RS27710, AL072_RS23800, AL072_RS14540, AL072_RS21210, AL072_RS01615, AL072_RS06655, AL072_RS22395, AL072_RS22145, AL072_RS30270, AL072_RS24295, AL072_RS29545, AL072_RS26420, AL072_RS27965, AL072_RS15665, AL072_RS27690, AL072_RS22130, AL072_RS24020, AL072_RS21215, AL072_RS14560, AL072_RS20570, AL072_RS06635, AL072_RS28210, AL072_RS30685, AL072_RS28215, AL072_RS16390, AL072_RS26410, AL072_RS27700, AL072_RS22405, AL072_RS29555, AL072_RS30675, AL072_RS18745, AL072_RS21200, AL072_RS06645, AL072_RS19305, AL072_RS19885, AL072_RS25270, AL072_RS11750, AL072_RS23790, AL072_RS21950, AL072_RS26415, AL072_RS19890, AL072_RS24290, AL072_RS14550, AL072_RS06650, AL072_RS21955, AL072_RS16375, AL072_RS29550, AL072_RS14545, AL072_RS27705, AL072_RS24590, AL072_RS22390, AL072_RS25290, AL072_RS21640, AL072_RS17975, AL072_RS21205, AL072_RS23795, AL072_RS30670, AL072_RS17970, AL072_RS22140, AL072_RS01610, AL072_RS18760, AL072_RS28230, AL072_RS24280, AL072_RS23785, AL072_RS27695, AL072_RS16385, AL072_RS22135, AL072_RS21195, AL072_RS21615, AL072_RS22400, AL072_RS18750, AL072_RS06640, AL072_RS17980, AL072_RS30680, AL072_RS30280, AL072_RS25275, AL072_RS28220, AL072_RS29560, AL072_RS21945, AL072_RS26405, AL072_RS06975, AL072_RS11745, AL072_RS24600, AL072_RS19880, AL072_RS14555, AL072_RS29535, AL072_RS26400, AL072_RS25650, AL072_RS25640, AL072_RS25635, AL072_RS05005, AL072_RS05015, AL072_RS13050, AL072_RS13055, AL072_RS27300, AL072_RS28585, AL072_RS18845, AL072_RS13060, AL072_RS26695, AL072_RS27875, AL072_RS26700, AL072_RS26690, AL072_RS16555, AL072_RS26450, AL072_RS24545, AL072_RS21895, AL072_RS15545, AL072_RS03930, AL072_RS26445, AL072_RS26085, AL072_RS21900, AL072_RS15325, AL072_RS15555, AL072_RS22865, AL072_RS03935, AL072_RS15315, AL072_RS26455, AL072_RS05645, AL072_RS15320, AL072_RS15310, AL072_RS26440, AL072_RS15550, AL072_RS05650, AL072_RS18195, AL072_RS16640, AL072_RS30965, AL072_RS30960, AL072_RS30955, AL072_RS16920, AL072_RS28840, AL072_RS13325, AL072_RS23835, AL072_RS18970, AL072_RS13320, AL072_RS23825, AL072_RS13315, AL072_RS23830, AL072_RS04235, AL072_RS21870, AL072_RS14245, AL072_RS17110, AL072_RS17730, AL072_RS17125, AL072_RS17720, AL072_RS27170, AL072_RS26545, AL072_RS10085, AL072_RS27795, AL072_RS17555, AL072_RS21995, AL072_RS27125, AL072_RS21990, AL072_RS27110, AL072_RS27115, AL072_RS17610, AL072_RS17605, AL072_RS26295, AL072_RS27120, AL072_RS30115